Quorum sensing - Yersinia pestis Pestoides F (biovar Antiqua)
KEGG pathway ypp02024
Organism: Yersinia pestis Pestoides F (biovar Antiqua) (Prokaryotes > Bacteria > Enterobacteria > Yersinia)
The steps and any description are KEGG's general ones. This genome's genes are matched to them by orthology.
Class: Cellular Processes > Cellular community - prokaryotes

Interactions and regulation (reference wiring, genes placed by orthology):
- Key: -> activation, -| inhibition, => induced expression, =| repressed expression, --- binding, -+- dissociation, ..> indirect effect, -/- lost interaction, ... state change.
- YPDSF_2260 [glrK] -> YPDSF_2258 [glrR] (phosphorylation)
- YPDSF_2258 [glrR] =| YPDSF_1400 [fusR] (indirect effect)
- YPDSF_3061 [luxS] is linked to R-THMF (relation type not given)
- R-THMF is linked to YPDSF_3217 [lsrR] (relation type not given)
- YPDSF_3217 [lsrR] =| YPDSF_3219 [lsrA]; YPDSF_3222 [lsrB]; YPDSF_3220 [lsrC]; YPDSF_3221 [lsrD]; YPDSF_3223 [lsrF]; YPDSF_3224 [lsrG]; YPDSF_3216 [lsrK]; YPDSF_3217 [lsrR]
- YPDSF_0534 [expI]/YPDSF_1871 [expI] is linked to YPDSF_0533 [expR]/YPDSF_1872 [expR] via N-(3-Oxohexanoyl)-L-homoserine lactone/N-(3-Oxooctanoyl)homoserine lactone
- YPDSF_0533 [expR]/YPDSF_1872 [expR] => YPDSF_0534 [expI]/YPDSF_1871 [expI]; YPDSF_0533 [expR]/YPDSF_1872 [expR]
- YPDSF_0533 [expR]/YPDSF_1872 [expR] =| YPDSF_0533 [expR]/YPDSF_1872 [expR]
- YPDSF_0100 [crp] => YPDSF_3656 [zur]

Genes:
- YPDSF_3061: autoinducer-2 production protein [K07173; EC 4.4.1.21]
- YPDSF_3601: RNA-binding protein Hfq [K03666]
- YPDSF_0925: anthranilate synthase, component I [K01657; EC 4.1.3.27]
- YPDSF_0926: anthranilate synthase, component II [K01658; EC 4.1.3.27]
- YPDSF_0738: 3-deoxy-D-arabinoheptulosonate-7-phosphate synthase [K01626; EC 2.5.1.54]
- YPDSF_3074: 3-deoxy-D-arabinoheptulosonate-7-phosphate synthase [K01626; EC 2.5.1.54]
- YPDSF_2260: two-component system sensor kinase [K07711; EC 2.7.13.3]
- YPDSF_2258: two-component system response regulator [K07715]
- YPDSF_1785: hypothetical protein [K02403]
- YPDSF_1784: flagellum biosynthesis transcription activator [K02402]
- YPDSF_1585: two-component regulatory protein response regulator KdpE [K07667]
- YPDSF_1400: GerR-family transcriptional regulatory protein [K20264]
- YPDSF_3222: periplasmic solute-binding protein [K10555]
- YPDSF_3220: ABC transporter permease protein [K10556]
- YPDSF_3221: ABC transporter permease protein [K10557]
- YPDSF_3219: ABC transporter ATP-binding protein [K10558]
- YPDSF_3216: carbohydrate kinase [K11216; EC 2.7.1.189]
- YPDSF_3217: transcriptional repressor [K11531]
- YPDSF_3223: aldolase [K08321; EC 2.3.1.245]
- YPDSF_3224: hypothetical protein [K11530; EC 5.3.1.32]
- YPDSF_1939: hypothetical protein [K20268]
- YPDSF_1094: hypothetical protein [K02055]
- YPDSF_2193: transport system periplasmic protein [K02055]
- YPDSF_1093: binding-protein-dependent transport system membrane protein [K02053]
- YPDSF_2191: ABC transporter permease [K02053]
- YPDSF_1092: binding-protein-dependent transport system membrane protein [K02054]
- YPDSF_2192: ABC transporter permease [K02054]
- YPDSF_1091: hypothetical protein [K02052]
- YPDSF_2196: putative ABC-transporter ATP-binding protein [K02052]
- YPDSF_3425: branched-chain amino acid-binding protein [K01999]
- YPDSF_3424: high-affinity branched-chain amino acid transport system, permease protein [K01997]
- YPDSF_3423: high-affinity branched-chain amino acid transport system, permease protein [K01998]
- YPDSF_3422: high-affinity branched-chain amino acid transport, ATP-binding protein [K01995]
- YPDSF_3421: high-affinity branched-chain amino acid transport, ATP-binding protein [K01996]
- YPDSF_0534: N-acylhomoserine lactone synthase YspI [K22956; EC 2.3.1.184]
- YPDSF_1871: N-acylhomoserine lactone synthase YpeI [K22956; EC 2.3.1.184]
- YPDSF_0533: quorum-sensing transcriptional regulator [K19734]
- YPDSF_1872: quorum-sensing transcriptional activator YpeR [K19734]
- YPDSF_1047: long-chain-fatty-acid-CoA ligase [K01897; EC 6.2.1.3]
- YPDSF_3104: AMP-binding enzyme-family protein [K01897; EC 6.2.1.3]
- YPDSF_0100: cAMP-regulatory protein [K10914]
- YPDSF_3656: zinc uptake regulator, Fur family [K09823]
- YPDSF_0912: GTP cyclohydrolase II [K01497; EC 3.5.4.25]
- YPDSF_2818: diaminohydroxyphosphoribosylaminopyrimidine deaminase / 5-amino-6-(5-phosphoribosylamino)uracil reductase [K11752; EC 3.5.4.26, 1.1.1.193]
- YPDSF_3291: outer membrane efflux lipoprotein [K18139]
- YPDSF_0806: periplasmic murein peptide-binding protein [K15580]
- YPDSF_0954: periplasmic oligopeptide-binding protein precursor [K15580]
- YPDSF_0953: oligopeptide transport system permease protein [K15581]
- YPDSF_0952: oligopeptide transport system permease protein [K15582]
- YPDSF_0951: oligopeptide transport ATP-binding protein [K15583]
- YPDSF_0950: oligopeptide transport ATP-binding protein [K10823]
- YPDSF_1616: solute-binding protein [K02035]
- YPDSF_3258: hypothetical protein [K02035]
- YPDSF_1615: membrane protein [K02033]
- YPDSF_3260: transporter, permease protein [K02033]
- YPDSF_1614: binding-protein-dependent transport protein [K02034]
- YPDSF_3261: transporter, permease protein [K02034]
- YPDSF_1613: transport ATPase [K02031]
- YPDSF_3262: ABC transporter transporter, ATP-binding protein [K02031]
- YPDSF_1612: transport ATPase [K02032]
- YPDSF_3263: ABC transporter, ATP-binding protein [K02032]
- YPDSF_3932: protein translocase subunit yidC [K03217]
- YPDSF_3751: protein translocase subunit secE/sec61 gamma [K03073]
- YPDSF_3548: protein translocase subunit secG [K03075]
- YPDSF_0152: protein translocase subunit secY/sec61 alpha [K03076]
- YPDSF_2825: protein translocase subunit yajC [K03210]
- YPDSF_3078: protein translocase subunit secA [K03070; EC 7.4.2.8]
- YPDSF_3431: signal recognition particle-docking protein FtsY [K03110]
- YPDSF_3838: protein translocase subunit secB [K03071]
- YPDSF_3064: signal recognition particle subunit FFH/SRP54 (srp54) [K03106; EC 3.6.5.4]
